One subsystem of The Consensus Genome-Scale Metabolic Model of Yeast (hongzhonglu/yeast_GEM_multi_omics_analysis), a genome-scale metabolic model of Saccharomyces cerevisiae S288C: 36 reactions and 15 genes.

- 2 acetyl-CoA <-> acetoacetyl-CoA + coenzyme A in the cytoplasm. acetyl-CoA C-acetyltransferase (EC 2.3.1.9), encoded by ERG10 [YPL028W].
- acetoacetyl-CoA + acetyl-CoA + H2O -> 3-hydroxy-3-methylglutaryl-CoA + coenzyme A + H+ in the cytoplasm. hydroxymethylglutaryl CoA synthase (EC 2.3.3.10), encoded by ERG13 [YML126C].
- 3-hydroxy-3-methylglutaryl-CoA + 2 H+ + 2 NADPH -> (R)-mevalonate + coenzyme A + 2 NADP(+) in the cytoplasm. hydroxymethylglutaryl CoA reductase (EC 1.1.1.34), encoded by HMG2 [YLR450W] or HMG1 [YML075C].
- (R)-mevalonate + ATP -> (R)-5-phosphomevalonic acid + ADP + H+ in the cytoplasm. mevalonate kinase (atp) (EC 2.7.1.36), encoded by ERG12 [YMR208W].
- (R)-5-phosphomevalonic acid + ATP -> (R)-5-diphosphomevalonic acid + ADP in the cytoplasm. phosphomevalonate kinase (EC 2.7.4.2), encoded by ERG8 [YMR220W].
- (R)-5-diphosphomevalonic acid + ATP -> ADP + carbon dioxide + isopentenyl diphosphate + phosphate in the cytoplasm. mevalonate pyrophoshate decarboxylase (EC 4.1.1.33), encoded by MVD1 [YNR043W].
- isopentenyl diphosphate + prenyl diphosphate(3-) -> diphosphate + geranyl diphosphate in the cytoplasm. dimethylallyltranstransferase (EC 2.5.1.1, 2.5.1.10), encoded by ERG20 [YJL167W].
- geranyl diphosphate + isopentenyl diphosphate -> farnesyl diphosphate + diphosphate in the cytoplasm. geranyltranstransferase (EC 2.5.1.1, 2.5.1.10), encoded by ERG20 [YJL167W].
- farnesyl diphosphate + isopentenyl diphosphate -> geranylgeranyl diphosphate + diphosphate in the cytoplasm. farnesyltranstransferase (EC 2.5.1.-, 2.5.1.1, 2.5.1.10, 2.5.1.29), encoded by BTS1 [YPL069C].
- isopentenyl diphosphate <-> prenyl diphosphate(3-) in the cytoplasm. isopentenyl-diphosphate D-isomerase (EC 5.3.3.2), encoded by IDI1 [YPL117C].
- (R)-mevalonate + CTP -> (R)-5-phosphomevalonic acid + CDP + H+ in the cytoplasm. mevalonate kinase (ctp) (EC 2.7.1.36), encoded by ERG12 [YMR208W].
- (R)-mevalonate + GTP -> (R)-5-phosphomevalonic acid + GDP + H+ in the cytoplasm. mevalonate kinase (gtp) (EC 2.7.1.36), encoded by ERG12 [YMR208W].
- (R)-mevalonate + UTP -> (R)-5-phosphomevalonic acid + H+ + UDP in the cytoplasm. mevalonate kinase (UTP) (EC 2.7.1.36), encoded by ERG12 [YMR208W].
- 2 acetyl-CoA <-> acetoacetyl-CoA + coenzyme A in the mitochondrion. acetyl-CoA C-acetyltransferase (EC 2.3.1.9), encoded by ERG10 [YPL028W].
- acetoacetyl-CoA + acetyl-CoA + H2O -> 3-hydroxy-3-methylglutaryl-CoA + coenzyme A + H+ in the mitochondrion. hydroxymethylglutaryl CoA synthase (EC 2.3.3.10), encoded by ERG13 [YML126C].
- 4-hydroxybenzoate + nonaprenyl diphosphate <-> diphosphate + 2 H+ + nonaprenyl 4-hydroxybenzoate in the cytoplasm. CAAX farnesyltransferase (EC 2.5.1.58), encoded by RAM1 [YDL090C] and RAM2 [YKL019W].
- farnesyl diphosphate + isopentenyl diphosphate -> diphosphate + geranylgeranyl diphosphate in the lipid particle. cis-prenyltransferase step 01 (EC 2.5.1.87), encoded by RER2 [YBR002C] or SRT1 [YMR101C].
- geranylgeranyl diphosphate + isopentenyl diphosphate -> diphosphate + pentaprenyl diphosphate in the lipid particle. cis-prenyltransferase step 02 (EC 2.5.1.87), encoded by RER2 [YBR002C] or SRT1 [YMR101C].
- isopentenyl diphosphate + pentaprenyl diphosphate -> diphosphate + hexaprenyl diphosphate in the lipid particle. cis-prenyltransferase step 03 (EC 2.5.1.87), encoded by RER2 [YBR002C] or SRT1 [YMR101C].
- hexaprenyl diphosphate + isopentenyl diphosphate -> diphosphate + heptaprenyl diphosphate in the lipid particle. cis-prenyltransferase step 04 (EC 2.5.1.87), encoded by RER2 [YBR002C] or SRT1 [YMR101C].
- heptaprenyl diphosphate + isopentenyl diphosphate -> diphosphate + octaprenyl diphosphate in the lipid particle. cis-prenyltransferase step 05 (EC 2.5.1.87), encoded by RER2 [YBR002C] or SRT1 [YMR101C].
- isopentenyl diphosphate + octaprenyl diphosphate -> diphosphate + nonaprenyl diphosphate in the lipid particle. cis-prenyltransferase step 06 (EC 2.5.1.87), encoded by RER2 [YBR002C] or SRT1 [YMR101C].
- isopentenyl diphosphate + nonaprenyl diphosphate -> decaprenyl diphosphate + diphosphate in the lipid particle. cis-prenyltransferase step 07 (EC 2.5.1.87), encoded by RER2 [YBR002C] or SRT1 [YMR101C].
- decaprenyl diphosphate + isopentenyl diphosphate -> diphosphate + undecaprenyl diphosphate in the lipid particle. cis-prenyltransferase step 08 (EC 2.5.1.87), encoded by RER2 [YBR002C] or SRT1 [YMR101C].
- isopentenyl diphosphate + undecaprenyl diphosphate -> diphosphate + dodecaprenyl diphosphate in the lipid particle. cis-prenyltransferase step 09 (EC 2.5.1.87), encoded by RER2 [YBR002C] or SRT1 [YMR101C].
- dodecaprenyl diphosphate + isopentenyl diphosphate -> diphosphate + tridecaprenyl diphosphate in the lipid particle. cis-prenyltransferase step 10 (EC 2.5.1.87), encoded by RER2 [YBR002C] or SRT1 [YMR101C].
- isopentenyl diphosphate + tridecaprenyl diphosphate -> diphosphate + tetradecaprenyl diphosphate in the lipid particle. cis-prenyltransferase step 11 (EC 2.5.1.87), encoded by RER2 [YBR002C] or SRT1 [YMR101C].
- isopentenyl diphosphate + tetradecaprenyl diphosphate -> diphosphate + pentadecaprenyl diphosphate in the lipid particle. cis-prenyltransferase step 12 (EC 2.5.1.87), encoded by RER2 [YBR002C] or SRT1 [YMR101C].
- isopentenyl diphosphate + pentadecaprenyl diphosphate -> diphosphate + hexadecaprenyl diphosphate in the lipid particle. cis-prenyltransferase step 13 (EC 2.5.1.87), encoded by RER2 [YBR002C] or SRT1 [YMR101C].
- hexadecaprenyl diphosphate + isopentenyl diphosphate <-> diphosphate + heptadecaprenyl diphosphate in the lipid particle. cis-prenyltransferase step 14 (EC 2.5.1.87), encoded by RER2 [YBR002C] or SRT1 [YMR101C].
- heptadecaprenyl diphosphate + isopentenyl diphosphate <-> diphosphate + octadecaprenyl diphosphate in the lipid particle. cis-prenyltransferase step 15 (EC 2.5.1.87), encoded by RER2 [YBR002C] or SRT1 [YMR101C].
- isopentenyl diphosphate + octadecaprenyl diphosphate -> diphosphate + nonadecaprenyl diphosphate in the lipid particle. cis-prenyltransferase step 16 (EC 2.5.1.87), encoded by RER2 [YBR002C] or SRT1 [YMR101C].
- isopentenyl diphosphate + nonadecaprenyl diphosphate -> diphosphate + icosaprenyl diphosphate in the lipid particle. cis-prenyltransferase step 17 (EC 2.5.1.87), encoded by RER2 [YBR002C] or SRT1 [YMR101C].
- icosaprenyl diphosphate + isopentenyl diphosphate -> diphosphate + henicosaprenyl diphosphate in the lipid particle. cis-prenyltransferase step 18 (EC 2.5.1.87), encoded by RER2 [YBR002C] or SRT1 [YMR101C].
- henicosaprenyl diphosphate + isopentenyl diphosphate -> diphosphate + docosaprenyl diphosphate in the lipid particle. cis-prenyltransferase step 19 (EC 2.5.1.87), encoded by RER2 [YBR002C] or SRT1 [YMR101C].
- isopentenyl diphosphate + pentaprenyl diphosphate -> diphosphate + hexaprenyl diphosphate in the mitochondrion. trans-pentaprenyltranstransferase (EC 2.5.1.-), encoded by COQ1 [YBR003W].

Subsystem: Terpenoid backbone biosynthesis